Sterol Biosynthesis in Saccharomyces cerevisiae S288C
Subsystem of CBS7960 (cdanielmachado/yeast_36_strains), a genome-scale metabolic model of Saccharomyces cerevisiae S288C. It holds 7 reactions and 5 genes.
The model file names no subsystems; reactions are grouped by the subsystem or pathway that their identifiers have in BiGG, VMH, KEGG or MetaCyc, so a group may be only a fragment of its pathway.

1. Hydroxymethylglutaryl CoA reductase (HMGCOAR), EC 1.1.1.34
   Coenzyme A + R Mevalonate + 2 Nicotinamide adenine dinucleotide phosphate <-> 2 H+ + Hydroxymethylglutaryl CoA + 2 Nicotinamide adenine dinucleotide phosphate - reduced  (cytosol)
   Genes: HMG2 or HMG1

2. Mevalonate kinase  atp (MEVK1), EC 2.7.1.36
   ATP + R Mevalonate -> R 5 Phosphomevalonate + ADP + H+  (cytosol)
   Genes: ERG12

3. Phosphomevalonate kinase (PMEVK), EC 2.7.4.2
   R 5 Phosphomevalonate + ATP -> R 5 Diphosphomevalonate + ADP  (cytosol)
   Genes: ERG8

4. Diphosphomevalonate decarboxylase (DPMVD), EC 4.1.1.33
   R 5 Diphosphomevalonate + ATP -> ADP + CO2 + Isopentenyl diphosphate + Phosphate  (cytosol)
   Genes: MVD1

5. Mevalonate kinase  ctp (MEVK2), EC 2.7.1.36
   CTP + R Mevalonate -> R 5 Phosphomevalonate + CDP + H+  (cytosol)
   Genes: ERG12

6. Mevalonate kinase  gtp (MEVK3), EC 2.7.1.36
   GTP + R Mevalonate -> R 5 Phosphomevalonate + GDP + H+  (cytosol)
   Genes: ERG12

7. Mevalonate kinase  utp (MEVK4), EC 2.7.1.36
   R Mevalonate + UTP -> R 5 Phosphomevalonate + H+ + UDP  (cytosol)
   Genes: ERG12

Genes: MVD1, HMG2, HMG1, ERG12, ERG8